Pathway: Arginine biosynthesis - Halomonas sp. FeN2
KEGG pathway hafn00220
Organism: Halomonas sp. FeN2 (Prokaryotes > Bacteria > other Gammaproteobacteria > Halomonas)
Derived from the reference map by orthology, which does not show that the pathway is active here.
Only part of this genome's gene assignments is listed here.
Class: Metabolism > Amino acid metabolism

Ornithine biosynthesis, glutamate => ornithine (module M00028, complete in this genome):
(1) L-Glutamate => N-Acetyl-L-glutamate. Acetyl-CoA + L-Glutamate <=> CoA + N-Acetyl-L-glutamate (R00259, EC 2.3.1.1). Catalysed by glutamate N-acetyltransferase / amino-acid N-acetyltransferase: argJ (KF947_20150); amino-acid N-acetyltransferase: argA (KF947_15485); N-acetylglutamate synthase: KF947_04145.
(2) N-Acetyl-L-glutamate => N-Acetyl-L-glutamate 5-phosphate. ATP + N-Acetyl-L-glutamate <=> ADP + N-Acetyl-L-glutamate 5-phosphate (R02649, EC 2.7.2.8). Catalysed by acetylglutamate kinase: argB (KF947_14190).
(3) N-Acetyl-L-glutamate 5-phosphate => N-Acetyl-L-glutamate 5-semialdehyde. N-Acetyl-L-glutamate 5-semialdehyde + Orthophosphate + NADP+ <=> N-Acetyl-L-glutamate 5-phosphate + NADPH + H+ (R03443, EC 1.2.1.38). Catalysed by N-acetyl-gamma-glutamyl-phosphate reductase: KF947_11485.
(4) N-Acetyl-L-glutamate 5-semialdehyde => N-Acetylornithine. N-Acetylornithine + 2-Oxoglutarate <=> N-Acetyl-L-glutamate 5-semialdehyde + L-Glutamate (R02283, EC 2.6.1.11). Catalysed by acetylornithine/N-succinyldiaminopimelate aminotransferase: KF947_04725.
(5) N-Acetylornithine => L-Ornithine. N-Acetylornithine + H2O <=> Acetate + L-Ornithine (R00669, EC 3.5.1.16). Catalysed by acetylornithine deacetylase: argE (KF947_12850). Alternatively: N-Acetylornithine + L-Glutamate <=> L-Ornithine + N-Acetyl-L-glutamate (R02282, EC 2.3.1.35). Catalysed by glutamate N-acetyltransferase / amino-acid N-acetyltransferase: argJ.

Arginine biosynthesis, ornithine => arginine (module M00844, complete in this genome):
(1) Carbamoyl phosphate + L-Ornithine => L-Citrulline. Carbamoyl phosphate + L-Ornithine <=> Orthophosphate + L-Citrulline (R01398, EC 2.1.3.3). Catalysed by ornithine carbamoyltransferase: argF (KF947_03175).
(2) L-Citrulline + L-Aspartate => N-(L-Arginino)succinate. ATP + L-Citrulline + L-Aspartate <=> AMP + Diphosphate + N-(L-Arginino)succinate (R01954, EC 6.3.4.5). Catalysed by argininosuccinate synthase: KF947_01665.
(3) N-(L-Arginino)succinate => L-Arginine + Fumarate. N-(L-Arginino)succinate <=> Fumarate + L-Arginine (R01086, EC 4.3.2.1). Catalysed by argininosuccinate lyase: argH (KF947_10490).

Ornithine-ammonia cycle (module M00978, partly present):
(1) Ammonia => L-Glutamine. ATP + L-Glutamate + Ammonia <=> ADP + Orthophosphate + L-Glutamine (R00253, EC 6.3.1.2). Catalysed by glutamine synthetase: glnA (KF947_12770).
(2) L-Glutamine => Carbamoyl phosphate. 2 ATP + L-Glutamine + HCO3- + H2O <=> 2 ADP + Orthophosphate + L-Glutamate + Carbamoyl phosphate (R00575, EC 6.3.5.5). Catalysed by carbamoyl-phosphate synthase large subunit: carB (KF947_13260); carbamoyl-phosphate synthase small subunit: carA (KF947_13255).
(3) Carbamoyl phosphate => L-Citrulline. Reaction R01398 (argF), as in step 1 of module M00844.
(4) L-Citrulline => N-(L-Arginino)succinate. Reaction R01954 (KF947_01665), as in step 2 of module M00844.
(5) N-(L-Arginino)succinate => L-Arginine. Reaction R01086 (argH), as in step 3 of module M00844.
(6) L-Arginine => CO2 + Ammonia. Reaction R13308.

Further reactions:
  N-Acetyl-L-citrulline => L-Citrulline. N-Acetyl-L-citrulline + H2O <=> Acetate + L-Citrulline (R09107, EC 3.5.1.16). Catalysed by acetylornithine deacetylase: argE.
  L-Glutamate <=> Ammonia. L-Glutamate + NAD+ + H2O <=> 2-Oxoglutarate + Ammonia + NADH + H+ (R00243, EC 1.4.1.2). Catalysed by glutamate dehydrogenase: KF947_18295.
  L-Glutamate <=> Ammonia. L-Glutamate + NADP+ + H2O <=> 2-Oxoglutarate + Ammonia + NADPH + H+ (R00248, EC 1.4.1.4). Catalysed by glutamate dehydrogenase (NADP+): gdhA (KF947_09290).
  L-Glutamine => Ammonia. L-Glutamine + H2O <=> L-Glutamate + Ammonia (R00256, EC 3.5.1.2, 6.3.5.5). Catalysed by glutaminase: KF947_02040; carbamoyl-phosphate synthase large subunit: carB; carbamoyl-phosphate synthase small subunit: carA.
  Urea => Ammonia + HCO3-. Urea + 2 H2O <=> HCO3- + 2 Ammonia (R13420, EC 3.5.1.5). Catalysed by urease subunit alpha: ureC (KF947_09745); urease subunit beta: KF947_09750; urease subunit gamma: KF947_09755.
  2-Oxoglutarate => L-Glutamate. L-Alanine + 2-Oxoglutarate <=> Pyruvate + L-Glutamate (R00258, EC 2.6.1.2). Catalysed by alanine-synthesizing transaminase: KF947_18340.
  2-Oxoglutarate => L-Glutamate. L-Aspartate + 2-Oxoglutarate <=> Oxaloacetate + L-Glutamate (R00355, EC 2.6.1.1). Catalysed by aspartate aminotransferase: KF947_21680.

Modules complete in this genome:
  Ornithine biosynthesis, glutamate => ornithine (M00028)
  Arginine biosynthesis, ornithine => arginine (M00844)
